Alanine and aspartate metabolism in Staphylococcus epidermidis VCU041
Subsystem of AGORA2 Staphylococcus epidermidis VCU041, a genome-scale metabolic model of Staphylococcus epidermidis VCU041, version 2.01. It holds 11 reactions and 9 genes.

reaction | equation | compartment | EC | gene rule | PMID
ALAD_L: L-alanine dehydrogenase | L-alanine + H2O + NAD+ → H+ + NADH + Ammonium + Pyruvate | cytosol | 1.4.1.1 | 904320.3.316.peg | -
L_ALAOPAT: ala-L[c]:3-oxopropanoate aminotransferase | 2-methyl-3-oxopropanoate + L-alanine ⇌ (S)-3-aminoisobutyric acid + Pyruvate | cytosol | 2.6.1.18 | dat | -
ALAR: Alanine Racemase | L-alanine ⇌ D-alanine | cytosol | 5.1.1.1 | 904320.3.623.peg | -
ALAALA: D-alanine--D-alanine ligase (EC 6.3.2.4) | 2 D-alanine + ATP → ADP + D-Alanyl-D-alanine + H+ + phosphate | cytosol | 6.3.2.4 | - | -
DASPAT: D-Aspartate:2-oxoglutarate aminotransferase | 4-hydroxy-2-oxoglutarate(2-) + D-aspartate ⇌ erythro-4-hydroxy-L-glutamate(1-) + Oxaloacetate | cytosol | - | dat | -
ASPTA: Aspartate Transaminase | 2-Oxoglutarate + L-aspartate ⇌ L-glutamate + Oxaloacetate | cytosol | 2.6.1.1 | 904320.3.2302.peg | -
NACASPAH: N-Acetyl-L-Aspartate Amidohydrolase | N-acetyl-L-aspartate(2-) + H2O → Acetate + L-aspartate | cytosol | 3.5.1.15 | SEVCU041_RS08535 | -
ARGSS: Argininosuccinate Synthase | L-aspartate + ATP + L-citrulline → AMP + N(omega)-(L-Arginino)succinate + H+ + Diphosphate | cytosol | 6.3.4.5 | 904320.3.749_23.peg | -
ARGSL: Argininosuccinate Lyase | N(omega)-(L-Arginino)succinate ⇌ L-arginine + Fumarate | cytosol | 4.3.2.1 | 904320.3.2368_25.peg or 904320.3.750_26.peg | -
ASNS1: Asparagine Synthase (Glutamine-Hydrolysing) | L-aspartate + ATP + L-glutamine + H2O → AMP + L-asparagine + L-glutamate + H+ + Diphosphate | cytosol | 6.3.5.4 | - | -
r0127: L-Asparagine Amidohydrolase / Cyanoamino Acid Metabolism / Nitrogen Metabolism Ec:3.5.1.1 Ec:3.5.1.38 | L-asparagine + H2O → L-aspartate + Ammonium | cytosol | 3.5.1.38 | 904320.3.2226_15.peg | -